Cell wall biosynthesis in Salmonella enterica subsp enterica serovar Agona str 69 H 06
Subsystem of AGORA2 Salmonella enterica subsp enterica serovar Agona str 69 H 06, a genome-scale metabolic model of Salmonella enterica subsp enterica serovar Agona str 69 H 06, version 2.01. It holds 38 reactions and 40 genes.

- CMP + 2 proton + Plasmenylethanolamine ⇌ 1-Alkenyl-2-acylglycerol + CDP-ethanolamine(1-) in the cytosol. R07384, encoded by SA69_RS13440 or WP_000964138.1.
- Ethanolamine → Acetaldehyde + Ammonium in the cytosol. Ethanolamine ammonia-lyase (EC 4.3.1.7), encoded by (WP_000769990.1 or SA69_RS19960) or (WP_000372344.1 or SA69_RS19955) or (SA69_RS18805 or WP_000423763.1).
- Ethanolamine + hydrogenphosphate → (2-Aminoethyl)phosphonate + Hydrogen peroxide in the cytosol. Ethanolamine phosphorylase (EC 4.99.1.-), encoded by SA69_RS09410 or SA69_RS13735.
- Acetyl-CoA + D-Glucosamine 1-phosphate → N-Acetyl-D-glucosamine 1-phosphate + Coenzyme A + proton in the cytosol. glucosamine-1-phosphate N-acetyltransferase (EC 2.3.1.157), encoded by 1265633.3.4219_5_4.peg.
- ATP + Ammonium + Undecaprenyl-diphospho-N-acetylmuramoyl-(N-acetylglucosamine)-L-alanyl-D-glutamyl-L-lysyl-D-alanyl-D-alanine → ADP + proton + hydrogenphosphate + Undecaprenyl-diphospho-N-acetylmuramoyl-(N-acetylglucosamine)-L-alanyl-D-glutaminyl-L-lysyl-D-alanyl-D-alanine in the cytosol. glutamine synthetase (uaaAgld) (EC 6.3.1.2), encoded by SA69_RS20800.
- Glycerol 3-phosphate + fa6coa,Iso-C16:0 CoA Isohexadecanoyl-CoA ⇌ 1-hexadecanoyl-sn-glycerol 3-phosphate + Coenzyme A in the cytosol. Hexadecanoyl(palmitoyl)-glycerol-3-phosphate O-acyltransferase, encoded by (SA69_RS14535 or WP_001272784.1) or (SA69_RS22945 and SA69_RS25360).
- D-Glucosamine 1-phosphate ⇌ D-Glucosamine 6-phosphate in the cytosol. phosphoglucosamine mutase (EC 5.4.2.10), encoded by 1265633.3.1128_3.peg.
- Glycerol 3-phosphate + Stearoyl-CoA (n-C18:0CoA) → 1-octadecanoyl-sn-glycerol 3-phosphate + Coenzyme A in the cytosol. Stearoyl-glycerol-3-phosphate O-acyltransferase, encoded by (WP_001272784.1 or SA69_RS14535) or (SA69_RS22945 and SA69_RS25360).
- Glycerol 3-phosphate + Tetradecanoyl-CoA (n-C14:0CoA) ⇌ 1-tetradecanoyl-sn-glycerol 3-phosphate + Coenzyme A in the cytosol. Tetradecanoyl-CoA(myristoyl)-glycerol-3-phosphate O-acyltransferase, encoded by (WP_001272784.1 or SA69_RS14535) or (SA69_RS22945 and SA69_RS25360).
- dTDP-4-dehydro-6-deoxy-alpha-D-glucose(2-) + L-glutamate → 2-Oxoglutarate + dTDP-4-amino-4,6-dideoxy-D-galactose in the cytosol. dTDP-4-amino-4,6-dideoxy-D-glucose transaminase (EC 2.6.1.59), encoded by SA69_RS22250.
- Acetyl-CoA + dTDP-4-amino-4,6-dideoxy-D-galactose → Coenzyme A + dTDP-4-acetamido-4,6-dideoxy-D-galactose + proton in the cytosol. dTDP-4-amino-4,6-dideoxy-D-glucose acetyltransferase (EC 2.3.1.210), encoded by SA69_RS22255.
- dTDP-4-dehydro-6-deoxy-alpha-D-glucose(2-) → dTDP-4-dehydro-6-deoxy-L-mannose(2-) in the cytosol. DTDP-4-Dehydrorhamnose 3, 5-Epimerase (EC 5.1.3.13), encoded by SA69_RS09755 or WP_001747576.1.
- Myristoyllipoteichoic acid (n=24), linked, unsubstituted + 24 UDP-N-acetyl-alpha-D-glucosamine(2-) ⇌ 24 proton + Myristoyllipoteichoic acid (n=24), linked, N-acetyl-D-glucosamine + 24 UDP in the cytosol. myristoyl-lipoteichoic acid synthesis (n=24), linked, N-acetylglucosamine substituted (EC 2.7.8.-), encoded by SA69_RS22285.
- Palmitoyllipoteichoic acid (n=24), linked, unsubstituted + 24 UDP-N-acetyl-alpha-D-glucosamine(2-) ⇌ 24 proton + Palmitoyllipoteichoic acid (n=24), linked, N-acetyl-D-glucosamine + 24 UDP in the cytosol. palmitoyl-lipoteichoic acid synthesis (n=24), linked, N-acetylglucosamine substituted (EC 2.7.8.-), encoded by SA69_RS22285.
- Stearoyllipoteichoic acid (n=24), linked, unsubstituted + 24 UDP-N-acetyl-alpha-D-glucosamine(2-) ⇌ 24 proton + Stearoyllipoteichoic acid (n=24), linked, N-acetyl-D-glucosamine + 24 UDP in the cytosol. stearoyl-lipoteichoic acid synthesis (n=24), linked, N-acetylglucosamine substituted (EC 2.7.8.-), encoded by SA69_RS22285.
- Anteisopentadecanoyllipoteichoic acid (n=24), linked, unsubstituted + 24 UDP-N-acetyl-alpha-D-glucosamine(2-) ⇌ Anteisopentadecanoyllipoteichoic acid (n=24), linked, N-acetyl-D-glucosamine + 24 proton + 24 UDP in the cytosol. anteisopentadecanoyl-lipoteichoic acid synthesis (n=24), linked, N-acetylglucosamine substituted (EC 2.7.8.-), encoded by SA69_RS22285.
- Anteisoheptadecanoyllipoteichoic acid (n=24), linked, unsubstituted + 24 UDP-N-acetyl-alpha-D-glucosamine(2-) ⇌ Anteisoheptadecanoyllipoteichoic acid (n=24), linked, N-acetyl-D-glucosamine + 24 proton + 24 UDP in the cytosol. anteisoheptadecanoyl-lipoteichoic acid synthesis (n=24), linked, N-acetylglucosamine substituted (EC 2.7.8.-), encoded by SA69_RS22285.
- Isotetradecanoyllipoteichoic acid (n=24), linked, unsubstituted + 24 UDP-N-acetyl-alpha-D-glucosamine(2-) ⇌ 24 proton + Isotetradecanoyllipoteichoic acid (n=24), linked, N-acetyl-D-glucosamine + 24 UDP in the cytosol. isotetradecanoyl-lipoteichoic acid synthesis (n=24), linked, N-acetylglucosamine substituted (EC 2.7.8.-), encoded by SA69_RS22285.
- Isopentadecanoyllipoteichoic acid (n=24), linked, unsubstituted + 24 UDP-N-acetyl-alpha-D-glucosamine(2-) ⇌ 24 proton + Isopentadecanoyllipoteichoic acid (n=24), linked, N-acetyl-D-glucosamine + 24 UDP in the cytosol. isopentadecanoyl-lipoteichoic acid synthesis (n=24), linked, N-acetylglucosamine substituted (EC 2.7.8.-), encoded by SA69_RS22285.
- Isohexadecanoyllipoteichoic acid (n=24), linked, unsubstituted + 24 UDP-N-acetyl-alpha-D-glucosamine(2-) ⇌ 24 proton + Isohexadecanoyllipoteichoic acid (n=24), linked, N-acetyl-D-glucosamine + 24 UDP in the cytosol. isohexadecanoyl-lipoteichoic acid synthesis (n=24), linked, N-acetylglucosamine substituted (EC 2.7.8.-), encoded by SA69_RS22285.
- Isoheptadecanoyllipoteichoic acid (n=24), linked, unsubstituted + 24 UDP-N-acetyl-alpha-D-glucosamine(2-) ⇌ 24 proton + Isoheptadecanoyllipoteichoic acid (n=24), linked, N-acetyl-D-glucosamine + 24 UDP in the cytosol. isoheptadecanoyl-lipoteichoic acid synthesis (n=24), linked, N-acetylglucosamine substituted (EC 2.7.8.-), encoded by SA69_RS22285.
- proton + Nicotinamide adenine dinucleotide phosphate - reduced + UDP-N-acetyl-3-O-(1-carboxyvinyl)-D-glucosamine → Nicotinamide adenine dinucleotide phosphate + UDP-N-acetylmuramate in the cytosol. UDP-N-acetylenolpyruvoylglucosamine reductase (EC 1.1.1.158), encoded by SA69_RS13575 or WP_000149799.1.
- L-alanine + ATP + UDP-N-acetylmuramate → ADP + proton + hydrogenphosphate + UDP-N-acetylmuramoyl-L-alanine in the cytosol. UDP-N-acetylmuramoyl-L-alanine synthetase (EC 6.3.2.8), encoded by SA69_RS13420 or (WP_000919206.1 or WP_000167226.1).
- ATP + D-Glutamate + UDP-N-acetylmuramoyl-L-alanine → ADP + proton + hydrogenphosphate + UDP-N-acetylmuramoyl-L-alanyl-D-glutamate in the cytosol. UDP-N-acetylmuramoyl-L-alanyl-D-glutamate synthetase (EC 6.3.2.9), encoded by SA69_RS13435.
- ATP + L-lysine + UDP-N-acetylmuramoyl-L-alanyl-D-glutamate ⇌ ADP + proton + hydrogenphosphate + UDP-N-acetylmuramoyl-L-alanyl-alpha-D-glutamyl-L-lysine in the cytosol. UDP-N-acetylmuramoyl-L-alanyl-D-glutamate:L-lysine ligase, encoded by WP_006493293.1 or SA69_RS07360.
- meso-2,6-Diaminoheptanedioate + ATP + UDP-N-acetylmuramoyl-L-alanyl-D-glutamate → ADP + proton + hydrogenphosphate + UDP-N-acetylmuramoyl-L-alanyl-D-gamma-glutamyl-meso-2,6-diaminopimelate in the cytosol. UDP-N-acetylmuramoyl-L-alanyl-D-glutamyl-meso-2,6-diaminopimelate synthetase (EC 6.3.2.13), encoded by SA69_RS13450.
- D-Alanyl-D-alanine + ATP + UDP-N-acetylmuramoyl-L-alanyl-D-gamma-glutamyl-meso-2,6-diaminopimelate → ADP + proton + hydrogenphosphate + UDP-N-acetylmuramoyl-L-alanyl-D-glutamyl-meso-2,6-diaminopimeloyl-D-alanyl-D-alanine in the cytosol. UDP-N-acetylmuramoyl-L-alanyl-D-glutamyl-meso-2,6-diaminopimeloyl-D-alanyl-D-alanine synthetase (EC 6.3.2.15), no gene assigned.
- Undecaprenyl phosphate + UDP-N-acetylmuramoyl-L-alanyl-D-glutamyl-meso-2,6-diaminopimeloyl-D-alanyl-D-alanine → Undecaprenyl-diphospho-N-acetylmuramoyl-L-alanyl-D-glutamyl-meso-2,6-diaminopimeloyl-D-alanyl-D-alanine + UMP in the cytosol. phospho-N-acetylmuramoyl-pentapeptide-transferase (meso-2,6-diaminopimelate) (EC 2.7.8.13), encoded by WP_000964138.1 or SA69_RS13440.
- UDP-N-acetyl-alpha-D-glucosamine(2-) + Undecaprenyl-diphospho-N-acetylmuramoyl-L-alanyl-D-glutamyl-meso-2,6-diaminopimeloyl-D-alanyl-D-alanine → proton + Undecaprenyl-diphospho-N-acetylmuramoyl-(N-acetylglucosamine)-L-ala-D-glu-meso-2,6-diaminopimeloyl-D-ala-D-ala + UDP in the cytosol. UDP-N-acetylglucosamine-N-acetylmuramyl-(pentapeptide)pyrophosphoryl-undecaprenol N-acetylglucosamine transferase (EC 2.4.1.227), encoded by SA69_RS13425 or WP_000016613.1.
- ATP + Ammonium + Undecaprenyl-diphospho-N-acetylmuramoyl-(N-acetylglucosamine)-L-ala-D-glu-meso-2,6-diaminopimeloyl-D-ala-D-ala → ADP + proton + hydrogenphosphate + Undecaprenyl-diphospho-N-acetylmuramoyl-(N-acetylglucosamine)-L-alanyl-D-glutaminyl-meso-2,6-diaminopimeloyl-D-alanyl-D-alanine in the cytosol. glutamine synthetase (uaagmda) (EC 6.3.1.2), encoded by SA69_RS20800.
- Peptidoglycan polymer (n-1 subunits) + proton + Undecaprenyl-diphospho-N-acetylmuramoyl-(N-acetylglucosamine)-L-ala-D-glu-meso-2,6-diaminopimeloyl-D-ala-D-ala → Peptidoglycan polymer (n subunits) + Carbon dioxide + Undecaprenyl diphosphate in the cytosol. Peptidoglycan subunit synthesis, encoded by SA69_RS15860 or SA69_RS28510.
- Water + Undecaprenyl diphosphate → proton + hydrogenphosphate + Undecaprenyl phosphate in the cytosol. undecaprenyl-diphosphatase (EC 3.6.1.27), encoded by WP_001747665.1 or SA69_RS22955 or WP_001281933.1.
- UDP-N-acetyl-alpha-D-glucosamine(2-) + Undecaprenyl phosphate → UMP + Undecaprenyl diphospho N-acetyl-glucosamine in the cytosol. UDP-N-acetylglucosamine:undecaprenylphosphate N-acetylglucosamine -1-phosphate transferase (EC 2.7.8.33), encoded by SA69_RS22285.
- UDP-N-acetylmuramoyl-L-alanyl-gamma-D-glutamyl-L-lysyl-D-alanyl-D-alanine + Undecaprenyl phosphate → Undecaprenyl-diphospho-N-acetylmuramoyl-L-alanyl-gamma-D-glutamyl-L-lysyl-D-alanyl-D-alanine + UMP in the cytosol. phospho-N-acetylmuramoyl-pentapeptide-transferase (gamma-glutamate) (EC 2.7.8.13), encoded by WP_000964138.1 or SA69_RS13440.
- Undecaprenyl-diphospho-N-acetylmuramoyl-L-alanyl-gamma-D-glutamyl-L-lysyl-D-alanyl-D-alanine + UDP-N-acetyl-alpha-D-glucosamine(2-) → proton + Undecaprenyl-diphospho-N-acetylmuramoyl-(N-acetylglucosamine)-L-alanyl-gamma-D-glutamyl-L-lysyl-D-alanyl-D-alanine + UDP in the cytosol. UDP-N-acetylglucosamine-N-acetylmuramyl-(pentapeptide)pyrophosphoryl-undecaprenol N-acetylglucosamine transferase (EC 2.4.1.227), encoded by SA69_RS13425 or WP_000016613.1.
- ATP + Ammonium + Undecaprenyl-diphospho-N-acetylmuramoyl-(N-acetylglucosamine)-L-alanyl-gamma-D-glutamyl-L-lysyl-D-alanyl-D-alanine → ADP + proton + hydrogenphosphate + Undecaprenyl-diphospho-N-acetylmuramoyl-(N-acetylglucosamine)-L-alanyl-D-isoglutaminyl-L-lysyl-D-alanyl-D-alanine in the cytosol. glutamine synthetase (uaaGgla) (EC 6.3.1.2), encoded by SA69_RS20800.
- Farnesyl diphosphate + 8 Isopentenyl diphosphate → 8 Diphosphate + Undecaprenyl diphosphate in the cytosol. Undecaprenyl diphosphate synthase (EC 2.5.1.31), encoded by SA69_RS27555.
- 2-Octaprenyl-6-methoxy-1,4-benzoquinone + S-Adenosyl-L-methionine → 2-Octaprenyl-3-methyl-6-methoxy-1,4-benzoquinone + S-Adenosyl-L-homocysteine + proton in the cytosol. URFGTT (EC 2.1.1.-), encoded by 1265633.3.3328_13.peg.